Model Exported from COBRA Toolbox (saranicolesousa/Project): Reactions with no subsystem
Organism: Lactiplantibacillus plantarum WCFS1
73 reactions and 133 genes.

reaction | equation | compartment | EC | gene rule | PMID
aryl alcohol dehydrogenase | H + Nicotinamide adenine dinucleotide reduced + Phenylacetaldehyde <=> NAD+ + Phenylethyl alcohol | cytosol | - | COBRAProtein50 [lp_3054] | -
CPS synthase complex LPL specific | 2 dTDP 6 deoxy L mannose + 4 H2O + UDPglucose + UDPgalactose <=> capsular polysaccharide linkage unit LPL specific + 2 dTDP + 5 H + UDP + UMP | cytosol | - | (COBRAProtein88 [lp_1197] and COBRAProtein90 [lp_1199] and COBRAProtein89 [lp_1198] and COBRAProtein96 [lp_1206] and COBRAProtein91 [lp_1201] and COBRAProtein93 [lp_1203] and COBRAProtein92 [lp_1202] and COBRAProtein95 [lp_1205] and COBRAProtein94 [lp_1204]) or (COBRAProtein87 [lp_1185] and COBRAProtein79 [lp_1177] and COBRAProtein81 [lp_1179] and COBRAProtein80 [lp_1178] and COBRAProtein84 [lp_1182] and COBRAProtein85 [lp_1183] and COBRAProtein82 [lp_1180] and COBRAProtein83 [lp_1181] and COBRAProtein86 [lp_1184]) or (COBRAProtein113 [lp_2107] and COBRAProtein112 [lp_2106] and COBRAProtein111 [lp_2104] and COBRAProtein110 [lp_2103] and COBRAProtein109 [lp_2102] and COBRAProtein108 [lp_2101] and COBRAProtein107 [lp_2100] and COBRAProtein114 [lp_2108] and COBRAProtein106 [lp_2099]) or (COBRAProtein101 [lp_1222] and COBRAProtein100 [lp_1221] and COBRAProtein99 [lp_1220] and COBRAProtein105 [lp_1227] and COBRAProtein104 [lp_1226] and COBRAProtein103 [lp_1225] and COBRAProtein102 [lp_1224] and COBRAProtein98 [lp_1216] and COBRAProtein97 [lp_1215]) | -
Growth | 0.1294 capsular polysaccharide linkage unit LPL specific + 0.000596 DNA LPL specific + 0.00013 lipoteichoic acid n25 LPL specific + 1e-05 moldybdopterin guanine dinucleotide + 0.1462 peptidoglycan with D lac as C terminal residue to form pentadepsipeptide + 0.001717 L plantarum specific protein composition for biomass version 60 + 0.002906 RNA LPL specific + 0.01378 ribitol teichoic acid n25 with glucose substitutions + 1e-05 Biotin + 1.8e-05 Cardiolipin LPL specific + 0.0002 CoA + 0.000164 1 lysyl phosphatidyl glycerol LPL specific + 0.002 NAD+ + 0.000625 Phospatidylglycerol LPL specific + 1e-06 Pyridoxal 5 phosphate + 1e-05 5 6 7 8 Tetrahydrofolate + 1e-05 Thiamine diphosphate + 0.0002 Undecaprenyl diphosphate => | cytosol | - | - | -
biomass equation LPL specific | 0.1294 capsular polysaccharide linkage unit LPL specific + 0.000617 DNA LPL specific + 0.00013 lipoteichoic acid n25 LPL specific + 1e-05 moldybdopterin guanine dinucleotide + 0.1462 peptidoglycan with D lac as C terminal residue to form pentadepsipeptide + 0.00243 L plantarum specific protein composition for biomass version 60 + 0.002784 RNA LPL specific + 0.01378 ribitol teichoic acid n25 with glucose substitutions + 27.2 ATP + 1e-05 Biotin + 1.8e-05 Cardiolipin LPL specific + 0.0002 CoA + 27.2 H2O + 0.000164 1 lysyl phosphatidyl glycerol LPL specific + 0.002 NAD+ + 0.000625 Phospatidylglycerol LPL specific + 1e-06 Pyridoxal 5 phosphate + 1e-05 5 6 7 8 Tetrahydrofolate + 1e-05 Thiamine diphosphate + 0.0002 Undecaprenyl diphosphate => 27.2 ADP + 27.2 H + 27.2 Phosphate | cytosol | - | - | - Closed in the default model.
CPS synthase complex LPL specific | dTDP 6 deoxy L mannose + 5 H2O + 2 UDPglucose + 2 UDPgalactose <=> capsular polysaccharide linkage unit LPL specific + dTDP + 6 H + 3 UDP + UMP | cytosol | - | (COBRAProtein88 [lp_1197] and COBRAProtein90 [lp_1199] and COBRAProtein89 [lp_1198] and COBRAProtein96 [lp_1206] and COBRAProtein91 [lp_1201] and COBRAProtein93 [lp_1203] and COBRAProtein92 [lp_1202] and COBRAProtein95 [lp_1205] and COBRAProtein94 [lp_1204]) or (COBRAProtein87 [lp_1185] and COBRAProtein79 [lp_1177] and COBRAProtein81 [lp_1179] and COBRAProtein80 [lp_1178] and COBRAProtein84 [lp_1182] and COBRAProtein85 [lp_1183] and COBRAProtein82 [lp_1180] and COBRAProtein83 [lp_1181] and COBRAProtein86 [lp_1184]) or (COBRAProtein113 [lp_2107] and COBRAProtein112 [lp_2106] and COBRAProtein111 [lp_2104] and COBRAProtein110 [lp_2103] and COBRAProtein109 [lp_2102] and COBRAProtein108 [lp_2101] and COBRAProtein107 [lp_2100] and COBRAProtein114 [lp_2108] and COBRAProtein106 [lp_2099]) or (COBRAProtein101 [lp_1222] and COBRAProtein100 [lp_1221] and COBRAProtein99 [lp_1220] and COBRAProtein105 [lp_1227] and COBRAProtein104 [lp_1226] and COBRAProtein103 [lp_1225] and COBRAProtein102 [lp_1224] and COBRAProtein98 [lp_1216] and COBRAProtein97 [lp_1215]) | -
L ribulokinase ribitol | ATP + Ribitol => ADP + H + D Ribitol 5 phosphate | cytosol | - | COBRAProtein116 [lp_3556] | -
CTPD ribitol 5 phosphate cytidylyltransferase | CTP + H + D Ribitol 5 phosphate => CDPribitol + Diphosphate | cytosol | - | COBRAProtein276 [lp_1816] | -
CDP ribitol phosphoribitoltransferase 25 units with ribitol P | 25 CDPribitol + Undecaprenyl diphospho N acetylglucosamine N acetylmannosamine glycerolphosphate => 25 CMP + 25 H + undecaprenyl teichoic acid with ribitol | cytosol | - | (COBRAProtein524 [lp_0343] and COBRAProtein525 [lp_0344] and COBRAProtein527 [lp_1819]) or (COBRAProtein524 [lp_0343] and COBRAProtein525 [lp_0344] and COBRAProtein526 [lp_1818]) or (COBRAProtein524 [lp_0343] and COBRAProtein525 [lp_0344] and COBRAProtein528 [lp_1977]) | -
ribitol 5 phosphate 2 dehydrogenase NADP | NADP+ + D Ribitol 5 phosphate <=> H + Nicotinamide adenine dinucleotide phosphate reduced + D Ribulose 5 phosphate | cytosol | - | COBRAProtein698 [lp_1817] | -
D alanine D lactate ligase reversible | D Alanine + ATP + D Lactate <=> ADP + D Alanyl D lactate + Phosphate | cytosol | - | COBRAProtein123 [lp_2345] | -
UDP N acetylmuramoyl L alanyl D glutamyl meso 2 6 diaminopimeloyl D alanyl D lactate synthetase | D Alanyl D lactate + ATP + UDP N acetylmuramoyl L alanyl D gamma glutamyl meso 2 6 diaminopimelate => ADP + H + Phosphate + UDP N acetylmuramoyl L alanyl D glutamyl meso 2 6 diaminopimeloyl D alanyl D lactate | cytosol | - | COBRAProtein456 [lp_0518] | -
phospho N acetylmuramoyl pentapeptide transferase meso 2 6 diaminopimelate | Undecaprenyl phosphate + UDP N acetylmuramoyl L alanyl D glutamyl meso 2 6 diaminopimeloyl D alanyl D lactate => Undecaprenyl diphospho N acetylmuramoyl L alanyl D glutamyl meso 2 6 diaminopimeloyl D alanyl D lactate + UMP | cytosol | - | COBRAProtein447 [lp_2199] | -
UDP N acetylglucosamine N acetylmuramyl pentapeptide pyrophosphoryl undecaprenol N acetylglucosamine transferase | UDP N acetyl D glucosamine + Undecaprenyl diphospho N acetylmuramoyl L alanyl D glutamyl meso 2 6 diaminopimeloyl D alanyl D lactate => H + Undecaprenyl diphospho N acetylmuramoyl N acetylglucosamine L alanyl D glutamyl meso 2 6 diaminopimeloyl D alanyl D lactate + UDP | cytosol | - | COBRAProtein243 [lp_2196] | -
peptidoglycan glycosyltransferase | Undecaprenyl diphospho N acetylmuramoyl N acetylglucosamine L alanyl D glutamyl meso 2 6 diaminopimeloyl D alanyl D lactate => peptidoglycan with D lac as C terminal residue to form pentadepsipeptide + Undecaprenyl diphosphate | cytosol | - | (COBRAProtein371 [lp_1413] and COBRAProtein372 [lp_1568] and COBRAProtein373 [lp_1751]) or (COBRAProtein371 [lp_1413] and COBRAProtein374 [lp_2200] and COBRAProtein373 [lp_1751]) | -
glycerol 3 phosphate oxidase | sn Glycerol 3 phosphate + O2 => Dihydroxyacetone phosphate + Hydrogen peroxide | cytosol | - | COBRAProtein166 [lp_0371] | -
precursor Z synthase | GTP => Precursor Z in molybdenum cofactor biosynthesis + Diphosphate | cytosol | - | COBRAProtein247 [lp_1492] and COBRAProtein246 [lp_1480] and COBRAProtein248 [lp_1495] | -
molybdopterin synthase | 2 MPT synthase sulfurylated small subunit MoaD SH + Precursor Z in molybdenum cofactor biosynthesis + H2O => 2 MPT synthase small subunit MoaD + molybdopterin + 3 H | cytosol | - | COBRAProtein457 [lp_1478] and COBRAProtein225 [lp_1479] | -
MoaDcysteine sulfur transferase | MPT synthase small subunit MoaD + ATP + L Cysteine + H2O => MPT synthase sulfurylated small subunit MoaD SH + AMP + Diphosphate + L Serine | cytosol | - | (COBRAProtein431 [lp_2179] and COBRAProtein432 [lp_2180] and COBRAProtein430 [lp_1496] and COBRAProtein225 [lp_1479]) or (COBRAProtein434 [lp_2326] and COBRAProtein433 [lp_2325] and COBRAProtein430 [lp_1496] and COBRAProtein225 [lp_1479]) | -
thiazole phosphate synthesis | MPT synthase sulfurylated small subunit MoaD SH + 1 deoxy D xylulose 5 phosphate + Glycine + NADP+ => 4 Methyl 5 2 phosphoethyl thiazole + MPT synthase small subunit MoaD + CO2 + 2 H2O + 2 H + Nicotinamide adenine dinucleotide phosphate reduced | cytosol | - | COBRAProtein225 [lp_1479] | -
Seryl tRNA synthetase | ATP + L Serine + tRNA Ser => AMP + H + Diphosphate + L Seryl tRNA Ser | cytosol | - | COBRAProtein41 [lp_0501] or COBRAProtein42 [lp_1012] | -
protein synthesis LPL belonging to biomass version 60 | 0.125 L Alanyl tRNA Ala + 0.04 L Arginyl tRNA Arg + 0.06 L Asparaginyl tRNA Asn + 0.06 L Aspartyl tRNA Asp + 0.306 ATP + 0.011 L Cysteinyl tRNA Cys + 0.083 L Glutaminyl tRNA Gln + 0.023 L Glutamyl tRNA Glu + 0.084 Glycyl tRNA Gly + 2 GTP + 2.306 H2O + 0.017 L Histidyl tRNA His + 0.043 L Isoleucyl tRNA Ile + 0.078 L Leucyl tRNA Leu + 0.066 L Lysine tRNA Lys + 0.022 L Methionyl tRNA Met + 0.034 L Phenylalanyl tRNA Phe + 0.04 L Prolyl tRNA Pro + 0.056 L Seryl tRNA Ser + 0.064 L Threonyl tRNA Thr + 0.006 L Tryptophanyl tRNA Trp + 0.028 L Tyrosyl tRNA Tyr + 0.06 L Valyl tRNA Val => 0.001 L plantarum specific protein composition for biomass version 60 + 0.306 ADP + 2 GDP + 2.306 H + 2.306 Phosphate + 0.125 tRNA Ala + 0.04 tRNA Arg + 0.06 tRNA Asn + 0.06 tRNA Asp + 0.011 tRNA Cys + 0.106 tRNA Glu + 0.084 tRNA Gly + 0.017 tRNA His + 0.043 tRNA Ile + 0.078 tRNA Leu + 0.066 tRNA Lys + 0.022 tRNA Met + 0.034 tRNA Phe + 0.04 tRNA Pro + 0.056 tRNA Ser + 0.064 tRNA Thr + 0.006 tRNA Trp + 0.028 tRNA Tyr + 0.06 tRNA Val | cytosol | - | - | -
Alanyl tRNA synthetase | L Alanine + ATP + tRNA Ala => L Alanyl tRNA Ala + AMP + H + Diphosphate | cytosol | - | COBRAProtein20 [lp_2277] | -
Cysteinyl tRNA synthetase | ATP + L Cysteine + tRNA Cys => AMP + L Cysteinyl tRNA Cys + H + Diphosphate | cytosol | - | COBRAProtein654 [lp_0610] | -
Glutamyl tRNA synthetase | ATP + L Glutamate + tRNA Glu => AMP + L Glutamyl tRNA Glu + H + Diphosphate | cytosol | - | COBRAProtein146 [lp_0609] | -
Glycyl tRNA synthetase | ATP + Glycine + tRNA Gly => AMP + Glycyl tRNA Gly + H + Diphosphate | cytosol | - | COBRAProtein489 [lp_1964] and COBRAProtein490 [lp_1965] | -
Histidyl tRNA synthetase | ATP + L Histidine + tRNA His => AMP + H + L Histidyl tRNA His + Diphosphate | cytosol | - | COBRAProtein694 [lp_2561] or COBRAProtein693 [lp_1981] | -
Isoleucyl tRNA synthetase | ATP + L Isoleucine + tRNA Ile => AMP + H + L Isoleucyl tRNA Ile + Diphosphate | cytosol | - | COBRAProtein284 [lp_2187] | -
Lysyl tRNA synthetase | ATP + L Lysine + tRNA Lys => AMP + H + L Lysine tRNA Lys + Diphosphate | cytosol | - | COBRAProtein656 [lp_0550] | -
lysylphosphatidyl glycerol synthetase | L Lysine tRNA Lys + 0.01 Phospatidylglycerol LPL specific => 0.01 1 lysyl phosphatidyl glycerol LPL specific + tRNA Lys | cytosol | - | COBRAProtein281 [lp_0690] | -
Methionyl tRNA synthetase | ATP + L Methionine + tRNA Met => AMP + H + L Methionyl tRNA Met + Diphosphate | cytosol | - | COBRAProtein541 [lp_0454] | -
Phenylalanyl tRNA synthetase | ATP + L Phenylalanine + tRNA Phe => AMP + H + L Phenylalanyl tRNA Phe + Diphosphate | cytosol | - | COBRAProtein720 [lp_1559] and COBRAProtein719 [lp_1558] | -
Prolyl tRNA synthetase | ATP + L Proline + tRNA Pro => AMP + H + Diphosphate + L Prolyl tRNA Pro | cytosol | - | COBRAProtein189 [lp_2048] | -
molybdenum cofactor synthase | molybdopterin <=> Molybdenum cofactor | cytosol | - | COBRAProtein280 [lp_1494] | -
Molybdopterin guanine dinucleotide synthase | Molybdenum cofactor + GTP + H => moldybdopterin guanine dinucleotide + H2O + Diphosphate | cytosol | - | COBRAProtein633 [lp_1491] and COBRAProtein634 [lp_1493] | -
Fatty acid enoyl isomerase FabM reaction | trans Hexadec 2 enoyl acyl carrier protein <=> cis Hexadec 2 enoyl acyl carrier protein | cytosol | - | - | -
1 Acyl glycerol 3 phosphate acyltransferase Lb plantarum specific | 0.12 cis Hexadec 2 enoyl acyl carrier protein + 0.32 cis Octadec 2 enoyl acyl carrier protein + 0.01 1 Acyl sn glycerol 3 phosphate Lb plantarum specific + 0.25 cyclopropanoyl octadecanoyl acyl carrier protein + 0.26 Hexadecanoyl acyl carrier protein + 0.02 Octadecanoyl acyl carrier protein + 0.03 Tetradecanoyl acyl carrier protein => Acyl carrier Protein + 0.01 phosphatidic acid Lb plantarum specific | cytosol | - | COBRAProtein143 [lp_2060] | -
CDP Diacylglycerol synthetase LPL specific | CTP + H + 0.01 phosphatidic acid Lb plantarum specific <=> 0.01 CDPdiacylglycerol LPL specific + Diphosphate | cytosol | - | COBRAProtein302 [lp_2050] | -
Phosphatidylglycerol synthase LPL specific | 0.01 CDPdiacylglycerol LPL specific + sn Glycerol 3 phosphate <=> CMP + H + 0.01 Phosphatidylglycerophosphate LPL specific | cytosol | - | COBRAProtein551 [lp_2303] | -
Phosphatidylglycerol phosphate phosphatase LPL specific | H2O + 0.01 Phosphatidylglycerophosphate LPL specific => 0.01 Phospatidylglycerol LPL specific + Phosphate | cytosol | - | - | -
Cardiolipin Synthase LPL specific | 0.02 Phospatidylglycerol LPL specific <=> 0.01 Cardiolipin LPL specific + Glycerol | cytosol | - | COBRAProtein144 [lp_3273] | -
Lipoteichoic acid synthase LPL specific | 0.01 Diglucosyl diacylglycerol + 0.25 Phospatidylglycerol LPL specific => 0.01 lipoteichoic acid n25 LPL specific + 0.25 1 2 Diacylglycerol LPL specific | cytosol | - | - | -
D Alanine lipoteichoic acid ligase | 0.01 lipoteichoic acid n25 LPL specific + 25 D Alanine + 25 ATP => 0.01 Lipoteichoic acid n25 with 100 D Ala substitutions LPL specific + 25 ADP + 25 Phosphate | cytosol | - | (COBRAProtein55 [lp_2019] and COBRAProtein54 [lp_2018] and COBRAProtein51 [lp_1406] and COBRAProtein52 [lp_2016]) or (COBRAProtein55 [lp_2019] and COBRAProtein54 [lp_2018] and COBRAProtein53 [lp_2017] and COBRAProtein52 [lp_2016]) | -
Glucose lipoteichoic acid ligase | 0.01 lipoteichoic acid n25 LPL specific + 25 UDPglucose => 0.01 Lipoteichoic acid n25 with glucose residues LPL specific + 25 H + 25 UDP | cytosol | - | COBRAProtein465 [lp_1312] or COBRAProtein464 [lp_1311] or COBRAProtein467 [lp_2843] or COBRAProtein463 [lp_1299] or COBRAProtein466 [lp_2498] or COBRAProtein468 [lp_2844] | -
1 2 diacylglycerol 3 glucosyltransferase LPL specific | 0.01 1 2 Diacylglycerol LPL specific + 2 UDPglucose => 0.01 Diglucosyl diacylglycerol + 2 H + 2 UDP | cytosol | - | COBRAProtein305 [lp_1275] and COBRAProtein306 [lp_1276] | -
Diacylglycerol kinase LPL specific | ATP + 0.01 1 2 Diacylglycerol LPL specific => ADP + H + 0.01 phosphatidic acid Lb plantarum specific | cytosol | - | COBRAProtein379 [lp_1968] | -
glycerol 3 phosphate acyltransferase Lb plantarum specific | 0.12 cis Hexadec 2 enoyl acyl carrier protein + 0.32 cis Octadec 2 enoyl acyl carrier protein + 0.25 cyclopropanoyl octadecanoyl acyl carrier protein + sn Glycerol 3 phosphate + 0.26 Hexadecanoyl acyl carrier protein + 0.02 Octadecanoyl acyl carrier protein + 0.03 Tetradecanoyl acyl carrier protein => Acyl carrier Protein + 0.01 1 Acyl sn glycerol 3 phosphate Lb plantarum specific | cytosol | - | - | -
Fatty acid enoyl isomerase FabM reaction 181 | trans Octadec 2 enoyl acyl carrier protein <=> cis Octadec 2 enoyl acyl carrier protein | cytosol | - | - | -
cyclopropane fatty acid synthase n180 | cis Octadec 2 enoyl acyl carrier protein + S Adenosyl L methionine => S Adenosyl L homocysteine + cyclopropanoyl octadecanoyl acyl carrier protein + H | cytosol | - | COBRAProtein141 [lp_1696] or COBRAProtein142 [lp_3174] | -
NADH peroxidase | Hydrogen peroxide + H + Nicotinamide adenine dinucleotide reduced => 2 H2O + NAD+ | cytosol | 1.11.1.1 | COBRAProtein233 [lp_1445] or COBRAProtein234 [lp_2544] | -
aldose 1 epimerase | D Galactose <=> alpha D galactose | cytosol | - | COBRAProtein474 [lp_0826] or COBRAProtein476 [lp_3487] or COBRAProtein475 [lp_1731] | -
galactokinase | alpha D galactose + ATP => ADP + alpha D Galactose 1 phosphate + H | cytosol | - | COBRAProtein614 [lp_3482] | -
malolactic enzyme | H + L Malate => CO2 + L Lactate | cytosol | - | COBRAProtein363 [lp_1118] | -
L lactate oxidase | L Lactate + O2 => Hydrogen peroxide + Pyruvate | cytosol | - | COBRAProtein573 [lp_3586] | -
alanine transaminase | L Alanine + Pyridoxal <=> H + Pyridoxamine + Pyruvate | cytosol | - | - | -
D Alanine ribitol teichoic acid ligase | teichoic acid containing ribitol P + 25 D Alanine + 25 ATP => ribitol teichoic acid n25 with D Ala substitutions + 25 ADP + 25 Phosphate | cytosol | - | (COBRAProtein55 [lp_2019] and COBRAProtein54 [lp_2018] and COBRAProtein51 [lp_1406] and COBRAProtein52 [lp_2016]) or (COBRAProtein55 [lp_2019] and COBRAProtein54 [lp_2018] and COBRAProtein53 [lp_2017] and COBRAProtein52 [lp_2016]) | -
thymidine kinase GTPThymidine | GTP + Thymidine => dTMP + GDP + H | cytosol | - | COBRAProtein323 [lp_2379] | -
acetyl diaminopimelate deacetylase | N6 Acetyl LL 2 6 diaminoheptanedioate + H2O + H => LL 2 6 Diaminoheptanedioate + Acetate | cytosol | - | COBRAProtein399 [lp_2263] | -
sorbitol 6 phosphatase | H2O + D Sorbitol 6 phosphate => Phosphate + D Sorbitol | cytosol | - | - | -
Dihydroneopterin monophosphate dephosphorylase | Dihydroneopterin monophosphate + H2O => 2 Amino 4 hydroxy 6 D erythro 1 2 3 trihydroxypropyl 7 8 dihydropteridine + H + Phosphate | cytosol | - | - | -
L iditol 2 dehydrogenase | L Iditol + NAD+ <=> H + Nicotinamide adenine dinucleotide reduced + L Sorbose | cytosol | - | COBRAProtein24 [lp_3545] | -
N acetylglucosaminyldiphospho undecaprenol N acetyl beta D mannosaminyltransferase | UDP N acetyl D mannosamine + Undecaprenyl diphospho N acetyl glucosamine => H + UDP + Undecaprenyl diphospho N acetylglucosamine N acetylmannosamine | cytosol | - | COBRAProtein555 [lp_0564] | -
CDP glycerol glycerophosphotransferase | CDPglycerol + Undecaprenyl diphospho N acetylglucosamine N acetylmannosamine => CMP + H + Undecaprenyl diphospho N acetylglucosamine N acetylmannosamine glycerolphosphate | cytosol | - | COBRAProtein265 [lp_0268] or COBRAProtein266 [lp_0269] | -
p coumaric acid decarboxylase | 4 Coumarate + H => 4 vinyl p coumaric acid + CO2 | cytosol | - | COBRAProtein571 [lp_3665] | -
D lactate oxidase | D Lactate + O2 => Hydrogen peroxide + Pyruvate | cytosol | - | COBRAProtein572 [lp_0291] | -
Glucose ribitol teichoic acid ligase | teichoic acid containing ribitol P + 25 UDPglucose => ribitol teichoic acid n25 with glucose substitutions + 25 H + 25 UDP | cytosol | - | COBRAProtein687 [lp_2747] or COBRAProtein688 [lp_2989] or COBRAProtein686 [lp_1372] | -
NADH oxidase H2O forming | 2 H + 2 Nicotinamide adenine dinucleotide reduced + O2 => 2 H2O + 2 NAD+ | cytosol | - | COBRAProtein704 [lp_1941] or COBRAProtein703 [lp_1925] or COBRAProtein705 [lp_3449] or COBRAProtein700 [lp_0760] or COBRAProtein701 [lp_0766] or COBRAProtein702 [lp_1350] | -
NADH oxidase H2O2 forming | H + Nicotinamide adenine dinucleotide reduced + O2 => Hydrogen peroxide + NAD+ | cytosol | 1.6.3.1, 1.6.3.3 | COBRAProtein704 [lp_1941] or COBRAProtein703 [lp_1925] or COBRAProtein705 [lp_3449] or COBRAProtein700 [lp_0760] or COBRAProtein701 [lp_0766] or COBRAProtein702 [lp_1350] | -
Hexanal reductase (ADH, lp_3054) | Hexanal + Nicotinamide adenine dinucleotide reduced + H <=> 1-Hexanol + NAD+ | cytosol | - | COBRAProtein50 [lp_3054] | -
(E)-2-Nonenal reductase (ADH, lp_3054) | (E)-2-Nonenal + Nicotinamide adenine dinucleotide reduced + H <=> (E)-2-Nonen-1-ol + NAD+ | cytosol | - | COBRAProtein50 [lp_3054] | -
Pyridoxal 5 phosphate phosphatase | H2O + H + Pyridoxal 5 phosphate => Phosphate + Pyridoxal | cytosol | - | - | -
pyridoxal kinase Pyridoxal | ATP + Pyridoxal => ADP + 2 H + Pyridoxal 5 phosphate | cytosol | - | COBRAProtein242 [lp_0863] | -
succinate dehydrogenase menaquinone 7 | Menaquinone 7 + Succinate <=> Fumarate + Menaquinol 7 | cytosol | - | COBRAProtein539 [lp_1425] or COBRAProtein540 [lp_3491] or COBRAProtein538 [lp_0952] or COBRAProtein537 [lp_0055] | -
fumarate reductase NADH | Fumarate + H + Nicotinamide adenine dinucleotide reduced <=> NAD+ + Succinate | cytosol | - | - | -